Path2Models BMID000000142038: Glycine, serine and threonine metabolism
Organism: Blochmannia vafer (strain BVAF)
17 reactions and 13 genes.
The model assigns no subsystems; reactions are grouped by the KEGG pathway of their KEGG reaction, so a group may be only a fragment of its pathway. Arrows are two-way because the pipeline did not curate directions.

1. 2-Phospho-D-glycerate 2,3-phosphomutase (MNXR4195_i), EC 5.4.2.1, 5.4.2.4
   3-phospho-D-glycerate ⇌ 2-phospho-D-glycerate  (intracellular)
   Genes: BVAF_344

2. ATP:L-aspartate 4-phosphotransferase (MNXR861_i), EC 2.7.2.4
   ATP + L-aspartate(1-) ⇌ 4-phosphonato-L-aspartic acid(2-) + ADP  (intracellular)
   Genes: BVAF_112

3. L-Aspartate-4-semialdehyde:NADP+ oxidoreductase (phosphorylating) (MNXR832_i), EC 1.2.1.11
   H(+) + 4-phosphonato-L-aspartic acid(2-) + NADPH ⇌ L-aspartate 4-semialdehyde + NADP(+) + phosphate  (intracellular)
   Genes: BVAF_576

4. L-Homoserine:NAD+ oxidoreductase (MNXR3044_i), EC 1.1.1.3
   H(+) + NADH(2-) + L-aspartate 4-semialdehyde ⇌ L-homoserine zwitterion + NAD(+)  (intracellular)
   Genes: BVAF_112

5. ATP:L-homoserine O-phosphotransferase (MNXR3047_i), EC 2.7.1.39
   H(+) + O-phosphonato-L-homoserine(2-) + ADP ⇌ ATP + L-homoserine zwitterion  (intracellular)
   Genes: BVAF_113

6. L-homoserine:NADP+ oxidoreductase (MNXR3045_i), EC 1.1.1.3
   H(+) + L-aspartate 4-semialdehyde + NADPH ⇌ L-homoserine zwitterion + NADP(+)  (intracellular)
   Genes: BVAF_112

7. dihydrolipoylprotein:NAD+ oxidoreductase (MNXR2572_i), EC 1.8.1.4
   H(+) + NADH(2-) + lipoylprotein ⇌ dihydrolipoylprotein + NAD(+)  (intracellular)
   Genes: BVAF_152

8. S-aminomethyldihydrolipoylprotein:(6S)-tetrahydrofolate aminomethyltransferase (ammonia-forming) (MNXR55550_i), EC 2.1.2.10
   NH4(+) + dihydrolipoylprotein + (6R)-5,10-methylenetetrahydrofolate ⇌ (6S)-5,6,7,8-tetrahydrofolate + S(8)-aminomethyldihydrolipoylprotein  (intracellular)
   Genes: BVAF_538

9. 5,10-Methylenetetrahydrofolate:glycine hydroxymethyltransferase (MNXR2619_i), EC 2.1.2.1
   (6R)-5,10-methylenetetrahydrofolate + H2O + glycine ⇌ L-serine + (6S)-5,6,7,8-tetrahydrofolate  (intracellular)
   Genes: BVAF_538

10. L-serine ammonia-lyase (MNXR4812_i), EC 4.2.1.13, 4.3.1.15, 4.3.1.17, 4.3.1.19
   NH4(+) + pyruvate ⇌ L-serine  (intracellular)
   Genes: BVAF_591

11. CDP-diacylglycerol:L-serine 3-phosphatidyltransferase (MNXR58187_i), EC 2.7.8.8
   H(+) + CMP + 3-sn-phosphatidyl-L-serine ⇌ a CDP-diacylglycerol + L-serine  (intracellular)
   Genes: BVAF_553

12. L-serine hydro-lyase [adding 1-C-(indol-3-yl)glycerol 3-phosphate; L-tryptophan and glyceraldehyde-3-phosphate-forming] (MNXR5139_i), EC 4.2.1.20
   H2O + D-glyceraldehyde 3-phosphate + L-tryptophan zwitterion ⇌ L-serine + (1S,2R)-1-C-(indol-3-yl)glycerol 3-phosphate(2-)  (intracellular)
   Genes: BVAF_431 or BVAF_432

13. L-Serine:glyoxylate aminotransferase (MNXR5465_i), EC 2.6.1.45
   L-serine + glyoxylate ⇌ glycine + 3-hydroxypyruvate  (intracellular)
   Genes: BVAF_538

14. 3-Phosphoserine:2-oxoglutarate aminotransferase (MNXR32268_i), EC 2.6.1.52
   2-oxoglutarate + O-phospho-L-serine ⇌ 3-phospho-hydroxypyruvate + L-glutamate  (intracellular)
   Genes: BVAF_386

15. L-threonine ammonia-lyase (2-oxobutanoate-forming) (MNXR5058_i), EC 4.3.1.19
   NH4(+) + 2-oxobutanoate ⇌ L-threonine zwitterion  (intracellular)
   Genes: BVAF_591

16. O-phospho-L-homoserine phosphate-lyase (adding water;L-threonine-forming) (MNXR5064_i), EC 4.2.3.1, 4.2.99.2
   O-phosphonato-L-homoserine(2-) + H2O ⇌ L-threonine zwitterion + phosphate  (intracellular)
   Genes: BVAF_114

17. Trimethylaminoacetate:L-homosysteine S-methyltransferase (MNXR949_i), EC 2.1.1.5
   homocysteine zwitterion + betaine ⇌ N,N-dimethylglycine zwitterion + L-methionine zwitterion  (intracellular)
   Genes: BVAF_626

Genes: BVAF_344, BVAF_112, BVAF_386, BVAF_538, BVAF_591, BVAF_114, BVAF_576, BVAF_113, BVAF_152, BVAF_553, BVAF_431, BVAF_432, BVAF_626